One subsystem of Path2Models BMID000000140839, a genome-scale metabolic model of Shewanella piezotolerans (strain WP3 / JCM 13877): 1 reaction and 1 gene.
The model assigns no subsystems; reactions are grouped by the KEGG pathway of their KEGG reaction, so a group may be only a fragment of its pathway. Arrows are two-way because the pipeline did not curate directions.

reaction | equation | compartment | EC | gene rule | PMID
R07804 | 2 H(+) + 3,4-dihydroxyfluorene ⇌ (+)-(3S,4R)-3,4-dihydroxy-3,4-dihydrofluorene | intracellular | 1.3.1.- | swp_5018 | -

Subsystem: Polycyclic aromatic hydrocarbon degradation